One subsystem of Model Exported from COBRA Toolbox (emilpaulitz/PCM), a genome-scale metabolic model of an organism or community that the file does not name: 7 reactions and 1 gene.

1. D-mannose-6-phosphate aldose-ketose-isomerase, EC 5.3.1.8
   2 H+, proton + D-Mannose 6-phosphate + 0.447505 prot_standard => D-Fructose 6-phosphate  (chloroplast)
   Note: Evidence and GPR from Uniprot or BRENDA

2. D-mannose-6-phosphate aldose-ketose-isomerase (reversible), EC 5.3.1.8
   D-Fructose 6-phosphate + 0.447505 prot_standard => 2 H+, proton + D-Mannose 6-phosphate  (chloroplast)
   Note: Evidence and GPR from Uniprot or BRENDA

3. GTP:alpha-D-mannose-1-phosphate guanylyltransferase, EC 2.7.7.13
   H+, proton + D-Mannose 1-phosphate + Guanosine triphosphate + 0.447505 prot_standard => Diphosphate, Pyrophosphate + GDP-mannose  (chloroplast)
   Note: Imported from aragem model, gpr from Uniprot

4. D-mannose 6-phosphate 1,6-phosphomutase, EC 5.4.2.8
   2 H+, proton + D-Mannose 6-phosphate + 0.447505 prot_standard => D-Mannose 1-phosphate  (chloroplast)
   Note: Evidence and GPR from Uniprot or BRENDA

5. D-mannose 6-phosphate 1,6-phosphomutase (reversible), EC 5.4.2.8
   D-Mannose 1-phosphate + 0.447505 prot_standard => 2 H+, proton + D-Mannose 6-phosphate  (chloroplast)
   Note: Evidence and GPR from Uniprot or BRENDA

6. alpha-D-Glucose 6-phosphate ketol-isomerase (reversible), EC 5.3.1.9
   D-Fructose 6-phosphate + 0.0239154 prot_G01161 => alpha-D-Glucose 6-phosphate  (chloroplast)
   Genes: ATSus_1_4G31720

7. alpha-D-Glucose 6-phosphate ketol-isomerase, EC 5.3.1.9
   alpha-D-Glucose 6-phosphate + 0.00466817 prot_G01161 => D-Fructose 6-phosphate  (chloroplast)
   Genes: ATSus_1_4G31720

Subsystem: MetaCyc:GDP-mannose biosynthesis